AGORA2 Pseudomonas aeruginosa NCGM2 S1: Vitamin B12 metabolism
Organism: Pseudomonas aeruginosa NCGM2 S1
32 reactions and 32 genes.
Reactions are grouped by the subsystem they have in other AGORA2 strains.

1. Cobinamide adenyltransferase, EC 2.5.1.17
   ATP + Cobinamide + H+ <-> Adenosyl cobinamide + triphosphate(5-)  (cytoplasm)
   Genes: 1089456.5.peg.2137 or 1089456.5.peg.1197

2. Adenosyl cobinamide kinase, EC 2.7.1.156
   Adenosyl cobinamide + ATP -> Adenosyl cobinamide phosphate + ADP + H+  (cytoplasm)
   Genes: 1089456.5.peg.2143

3. Adenosyl cobinamide phosphate guanyltransferase, EC 2.7.1.156
   Adenosyl cobinamide phosphate + GTP + H+ -> Adenosine-GDP-cobinamide + Diphosphate  (cytoplasm)
   Genes: 1089456.3.2140_35.peg

4. Adenosylcobalamin 5-phosphate synthase, EC 3.1.3.73
   Adenosine-GDP-cobinamide + N1-(alpha-D-ribosyl)-5,6-dimethylbenzimidazole -> Adenosylcobalamin + GMP + H+  (cytoplasm)
   Genes: 1089456.3.2143_37.peg

5. cob(I)alamin adenosyltransferase, EC 2.5.1.17
   ATP + Cob(I)alamin + H+ <-> Adenosylcobalamin + triphosphate(5-)  (cytoplasm)
   Genes: 1089456.5.peg.2137 or 1089456.5.peg.1197

6. Adenosyl cobinamide kinase (GTP), EC 2.7.1.156
   Adenosyl cobinamide + GTP -> Adenosyl cobinamide phosphate + GDP + H+  (cytoplasm)
   Genes: 1089456.5.peg.2143

7. precorrin-3B C17-methyltransferase, EC 2.1.1.131
   S-Adenosyl-L-methionine + cobalt-precorrin 3 -> S-Adenosyl-L-homocysteine + cobalt-precorrin 4  (cytoplasm)
   Genes: 1089456.3.3996_9.peg or 1089456.3.4042_9.peg

8. precorrin-5 C1-methyltransferase, EC 2.1.1.-
   S-Adenosyl-L-methionine + cobalt-precorrin 5 + H2O -> Acetaldehyde + S-Adenosyl-L-homocysteine + cobalt-precorrin 6 + H+  (cytoplasm)
   Genes: 1089456.5.peg.4004

9. precorrin-6A reductase, EC 1.3.1.54
   cobalt-precorrin 6 + H+ + NADPH -> cobalt-dihydro-precorrin 6 + NADP+  (cytoplasm)
   Genes: 1089456.3.4001_15.peg

10. precorrin-6Y C5,15-methyltransferase (decarboxylating), EC 2.1.1.132
   2 S-Adenosyl-L-methionine + cobalt-dihydro-precorrin 6 -> 2 S-Adenosyl-L-homocysteine + CO2 + cobalt-precorrin 8 + H+  (cytoplasm)
   Genes: 1089456.3.3999_21_17.peg

11. precorrin-8X methylmutase, EC 5.4.1.2
   cobalt-precorrin 8 <-> Cobyrinate  (cytoplasm)
   Genes: 1089456.3.3997_24.peg

12. Cob(II)yrinate a,c-diamide synthase (glutamine-hydrolysing), EC 6.3.1.-
   2 ATP + Cobyrinate + 2 L-glutamine + H2O -> 2 ADP + Cob(II)yrinate a,c diamide + 2 L-glutamate + H+ + Diphosphate  (cytoplasm)
   Genes: 1089456.3.2135_27.peg

13. cob(II)yrinic acid a,c-diamide reductase, EC 1.16.8.1
   2 Cob(II)yrinate a,c diamide + NADH -> 2 Cob(I)yrinate a,c diamide + H+ + NAD+  (cytoplasm)
   Genes: 1089456.5.peg.2139

14. cob(I)yrinic acid a,c-diamide adenosyltransferase, EC 2.5.1.17
   ATP + Cob(I)yrinate a,c diamide + H+ -> Adenosyl cobyrinate diamide + triphosphate(5-)  (cytoplasm)
   Genes: 1089456.3.1194_31.peg or 1089456.3.2134_31.peg

15. adenosylcobyric acid synthase (glutamine-hydrolysing), EC 6.3.5.10
   Adenosyl cobyrinate diamide + 4 ATP + 4 L-glutamine + 4 H2O -> adenosyl-cobyric acid + 4 ADP + 4 L-glutamate + 4 H+ + 4 phosphate  (cytoplasm)
   Genes: 1089456.3.2139.peg

16. adenosylcobinamide-phosphate synthase, EC 6.3.1.10
   adenosyl-cobyric acid + D-1-Aminopropan-2-ol O-phosphate + ATP -> Adenosyl cobinamide phosphate + ADP + H+ + phosphate  (cytoplasm)
   Genes: 1089456.3.2137_33.peg

17. Precorrin-5 C1-methyltransferase, step 2
   S-Adenosyl-L-methionine + Cobalt-precorrin-5b -> S-Adenosyl-L-homocysteine + cobalt-precorrin 6  (cytoplasm)
   Genes: 1089456.3.4000_13.peg

18. Oxygen Independent coproporphyrinogen-III oxidase, EC 1.3.99.22
   2 S-Adenosyl-L-methionine + Coproporphyrinogen III -> 2 CO2 + 2 5-Deoxyadenosine + 2 L-methionine + Protoporphyrinogen IX  (cytoplasm)
   Genes: 1089456.5.peg.2414

19. protoporphyrinogen oxidase (anaerobic), EC 1.3.3.4
   3 Fumarate + Protoporphyrinogen IX -> Protoporphyrin + 3 Succinate  (cytoplasm)

20. precorrin-6A reductase, EC 1.3.1.54
   H+ + NADPH + Precorrin 6A -> NADP+ + Precorrin 6B  (cytoplasm)
   Genes: 1089456.3.4001_15.peg

21. precorrin-6Y C5,15-methyltransferase (decarboxylating), EC 2.1.1.132
   2 S-Adenosyl-L-methionine + Precorrin 6B -> 2 S-Adenosyl-L-homocysteine + CO2 + 2 H+ + Precorrin 8  (cytoplasm)
   Genes: 1089456.3.3999_21_17.peg

22. precorrin-8X methylmutase, EC 5.4.1.2
   H+ + Precorrin 8 -> Hydrogenobyrinate  (cytoplasm)
   Genes: 1089456.3.3997_24.peg

23. Hydrogenobyrinate  <=> Hydrogenobyrinate a,c diamide, EC 6.3.5.9, 6.3.5.11
   2 ATP + 2 L-glutamine + H2O + Hydrogenobyrinate -> 2 ADP + 2 L-glutamate + H+ + Hydrogenobyrinate a,c diamide + Diphosphate  (cytoplasm)
   Genes: 1089456.3.2135_27.peg

24. cobaltochelatase, EC 6.6.1.2
   ATP + Co2+ + H2O + Hydrogenobyrinate a,c diamide -> ADP + Cob(II)yrinate a,c diamide + 3 H+ + phosphate  (cytoplasm)
   Genes: 1089456.3.4035_47.peg or 1089456.3.4036_48.peg or 1089456.3.4039_49.peg

25. Cobalamin biosynthesis protein CobG, EC 1.14.13.83
   H+ + 0.5 O2 + Precorrin 3 A -> Precorrin 3B  (cytoplasm)
   Genes: 1089456.3.3998_40.peg

26. precorrin-3B C17-methyltransferase, EC 2.1.1.131
   S-Adenosyl-L-methionine + Precorrin 3B -> S-Adenosyl-L-homocysteine + 3 H+ + Precorrin 4  (cytoplasm)
   Genes: 1089456.3.3996_9.peg or 1089456.3.4042_9.peg

27. precorrin-4 C11-methyltransferase, EC 2.1.1.133
   S-Adenosyl-L-methionine + Precorrin 4 -> S-Adenosyl-L-homocysteine + H+ + Precorrin 5  (cytoplasm)
   Genes: 1089456.3.4043.peg

28. alpha-ribazole 5-phosphate phosphatase, EC 3.1.3.-
   N1-(5-Phospho-alpha-D-ribosyl)-5,6-dimethylbenzimidazole + H2O -> phosphate + N1-(alpha-D-ribosyl)-5,6-dimethylbenzimidazole  (cytoplasm)
   Genes: 1089456.5.peg.2145

29. threonine-phosphate decarboxylase, EC 4.1.1.81
   H+ + L-Threonine O-3-phosphate -> D-1-Aminopropan-2-ol O-phosphate + CO2  (cytoplasm)
   Genes: 1089456.3.2138.peg

30. uroporphyrinogen methyltransferase, EC 2.1.1.107
   2 S-Adenosyl-L-methionine + Uroporphyrinogen III -> 2 S-Adenosyl-L-homocysteine + dihydrosirohydrochlorin + H+  (cytoplasm)
   Genes: 1089456.5.peg.3614 or 1089456.5.peg.5663 or 1089456.5.peg.2662

31. sirohydrochlorin dehydrogenase (NAD), EC 1.3.1.76, 2.1.1.107
   dihydrosirohydrochlorin + NAD+ -> H+ + NADH + sirohydrochlorin  (cytoplasm)
   Genes: 1089456.3.2658_2.peg or 1089456.3.3610_1_2.peg or 1089456.3.3610_1_2.peg or 1089456.3.5657_2.peg

32. sirohydrochlorin ferrochelatase, EC 2.1.1.107, 1.3.1.76, 4.99.1.4
   Fe2+ + sirohydrochlorin -> 3 H+ + Siroheme  (cytoplasm)
   Genes: 1089456.5.peg.3614